Model Exported from COBRA Toolbox (emilpaulitz/PCM): MetaCyc:L-histidine biosynthesis
Organism: an organism or community that the file does not name
15 reactions and 8 genes.

1. 1-(5-phospho-D-ribosyl)-ATP:diphosphate phospho-alpha-D-ribosyl-transferase, EC 2.4.2.17
   Diphosphate, Pyrophosphate + 1-(5-Phospho-D-ribosyl)-ATP + 3.83395 prot_G00243 -> Adenosine 5-triphosphate + 6 H+, proton + 5-Phosphoribosyl 1-pyrophosphate  (chloroplast)
   Genes: ATShahdara_1G18540

2. 1-(5-phospho-D-ribosyl)-ATP:diphosphate phospho-alpha-D-ribosyl-transferase (reversible), EC 2.4.2.17
   Adenosine 5-triphosphate + 6 H+, proton + 5-Phosphoribosyl 1-pyrophosphate + 3.83395 prot_G00243 -> Diphosphate, Pyrophosphate + 1-(5-Phospho-D-ribosyl)-ATP  (chloroplast)
   Genes: ATShahdara_1G18540

3. 1-(5-phospho-D-ribosyl)-ATP:diphosphate phospho-alpha-D-ribosyl-transferase, EC 2.4.2.17
   Diphosphate, Pyrophosphate + 1-(5-Phospho-D-ribosyl)-ATP + 3.81934 prot_G00027 -> Adenosine 5-triphosphate + 6 H+, proton + 5-Phosphoribosyl 1-pyrophosphate  (chloroplast)
   Genes: ATShahdara_1G52400

4. 1-(5-phospho-D-ribosyl)-ATP:diphosphate phospho-alpha-D-ribosyl-transferase (reversible), EC 2.4.2.17
   Adenosine 5-triphosphate + 6 H+, proton + 5-Phosphoribosyl 1-pyrophosphate + 3.81934 prot_G00027 -> Diphosphate, Pyrophosphate + 1-(5-Phospho-D-ribosyl)-ATP  (chloroplast)
   Genes: ATShahdara_1G52400

5. Phosphoribosyl-ATP pyrophosphohydrolase, EC 3.6.1.31
   H2O, water + 1-(5-Phospho-D-ribosyl)-ATP + 0.0140483 prot_G00154 -> Diphosphate, Pyrophosphate + 3 H+, proton + Phosphoribosyl-AMP  (chloroplast)
   Genes: ATShahdara_1G38430

6. 5-Amino-2-oxopentanoate:2-oxoglutarate aminotransferase, EC 2.6.1.9
   alpha-Ketoglutarate, 2-Oxoglutarate + H+, proton + L-Histidinol phosphate + 0.0235844 prot_G00110 -> Glutamate + 3-(Imidazol-4-yl)-2-oxopropyl phosphate  (chloroplast)
   Genes: ATShahdara_1G64260

7. 5-Amino-2-oxopentanoate:2-oxoglutarate aminotransferase (reversible), EC 2.6.1.9
   Glutamate + 3-(Imidazol-4-yl)-2-oxopropyl phosphate + 0.00324095 prot_G00110 -> alpha-Ketoglutarate, 2-Oxoglutarate + H+, proton + L-Histidinol phosphate  (chloroplast)
   Genes: ATShahdara_1G64260

8. 5-Amino-2-oxopentanoate:2-oxoglutarate aminotransferase, EC 2.6.1.9
   alpha-Ketoglutarate, 2-Oxoglutarate + H+, proton + L-Histidinol phosphate + 0.0254903 prot_G01556 -> Glutamate + 3-(Imidazol-4-yl)-2-oxopropyl phosphate  (chloroplast)
   Genes: ATShahdara_5G18650

9. 5-Amino-2-oxopentanoate:2-oxoglutarate aminotransferase (reversible), EC 2.6.1.9
   Glutamate + 3-(Imidazol-4-yl)-2-oxopropyl phosphate + 0.00350287 prot_G01556 -> alpha-Ketoglutarate, 2-Oxoglutarate + H+, proton + L-Histidinol phosphate  (chloroplast)
   Genes: ATShahdara_5G18650

10. L-histidinol-phosphate phosphohydrolase, EC 3.1.3.15
   H2O, water + L-Histidinol phosphate + 0.447731 prot_standard -> Orthophosphate + 2 H+, proton + L-histidinol  (chloroplast)

11. 1-(5-phospho-D-ribosyl)-AMP 1,6-hydrolase, EC 3.5.4.19
   H2O, water + Phosphoribosyl-AMP + 0.745932 prot_G00154 -> 5-(5-Phospho-D-ribosylaminoformimino)-1-(5-phosphoribosyl)-imidazole-4-carboxamide  (chloroplast)
   Genes: ATShahdara_1G38430

12. N-(5'-phospho-D-ribosylformimino)-5-amino-1- (5''-phospho-D-ribosyl)-4-imidazolecarboxamide ketol-isomerase;, EC 5.3.1.16
   5-(5-Phospho-D-ribosylaminoformimino)-1-(5-phosphoribosyl)-imidazole-4-carboxamide + 0.447731 prot_standard -> N-(5'-Phospho-D-1'-ribulosylformimino)-5-amino-1-(5''-phospho-D-ribosyl)-4-imidazolecarboxamide  (chloroplast)

13. 5-[(5-phospho-1-deoxy-D-ribulos-1-ylamino)methylideneamino]-1-(5-phospho-beta-D-ribosyl)imidazole-4-carboxamide D-erythro-1-(imidazol-4-yl)glycerol 3-phosphate-lyase (L-glutamine-hydrolysing; 5-amino-1-(5-phospho-beta-D-ribosyl)imidazole-4-carboxamide-forming), EC 4.3.2.10
   Glutamine + N-(5'-Phospho-D-1'-ribulosylformimino)-5-amino-1-(5''-phospho-D-ribosyl)-4-imidazolecarboxamide + 1.81741 prot_G01071 -> Glutamate + 3 H+, proton + D-erythro-1-(Imidazol-4-yl)glycerol 3-phosphate + 5-amino-1-(5-phospho-D-ribosyl)imidazole-4-carboxamide  (chloroplast)
   Genes: ATShahdara_4G33840

14. D-erythro-1-(Imidazol-4-yl)glycerol 3-phosphate hydro-lyase, EC 4.2.1.19
   D-erythro-1-(Imidazol-4-yl)glycerol 3-phosphate + 0.00811194 prot_G00824 -> H2O, water + 3-(Imidazol-4-yl)-2-oxopropyl phosphate  (chloroplast)
   Genes: ATShahdara_3G31720

15. D-erythro-1-(Imidazol-4-yl)glycerol 3-phosphate hydro-lyase, EC 4.2.1.19
   D-erythro-1-(Imidazol-4-yl)glycerol 3-phosphate + 0.00682722 prot_G01158 -> H2O, water + 3-(Imidazol-4-yl)-2-oxopropyl phosphate  (chloroplast)
   Genes: ATShahdara_4G21990

Genes: ATShahdara_1G18540, ATShahdara_1G52400, ATShahdara_1G64260, ATShahdara_5G18650, ATShahdara_3G31720, ATShahdara_4G21990, ATShahdara_1G38430, ATShahdara_4G33840